KBase model GCF_001543175.1: D-Glutamine and D-glutamate metabolism
Organism: Aerococcus urinae
3 reactions and 3 genes.
The model file names no subsystems; reactions are grouped by the subsystem or pathway that their identifiers have in BiGG, VMH, KEGG or MetaCyc, so a group may be only a fragment of its pathway.

1. UDP-N-acetylmuramate:L-alanine ligase (ADP-forming) (rxn02286_c0), EC 6.3.2.8
   ATP + L-Alanine + UDP-MurNAc → ADP + Phosphate + H+ + UDP-N-acetylmuramoyl-L-alanine  (cytosol)
   Genes: murC [AWM73_RS06285]
   KEGG R03193

2. UDP-N-acetylmuramoyl-L-alanine:D-glutamate ligase(ADP-forming) (rxn02008_c0), EC 6.3.2.9
   ATP + D-Glutamate + UDP-N-acetylmuramoyl-L-alanine → ADP + Phosphate + H+ + UDP-N-acetylmuramoyl-L-alanyl-D-glutamate  (cytosol)
   Genes: murD [AWM73_RS02830]
   KEGG R02783

3. glutamate racemase (rxn00193_c0), EC 5.1.1.3
   L-Glutamate ⇌ D-Glutamate  (cytosol)
   Genes: racE [AWM73_RS05625]
   KEGG R00260